Xylene degradation in Corynebacterium freiburgense DSM 45254
Subsystem of 1121360.3 (emmamglass/ProbioticsAndWomensHealth), a genome-scale metabolic model of Corynebacterium freiburgense DSM 45254. It holds 5 reactions and 2 genes.
The model file names no subsystems; reactions are grouped by the subsystem or pathway that their identifiers have in BiGG, VMH, KEGG or MetaCyc, so a group may be only a fragment of its pathway.
Gene identifiers with a prefix, such as alr:DS731_05530, appear to be sequence matches in KEGG and can belong to other species.

- Toluate + NADPH + O2 + H+ => 4-Methylcyclohexa-3,5-diene-1,2-cis-diol-1-carboxylic acid + NADP in the cytosol. rxn03603 (EC 1.14.12.-), encoded by alr:DS731_05530.
- o-Toluate + NADH + O2 + H+ => 1,2-Dihydroxy-6-methylcyclohexa-3,5-dienecarboxylate + NAD in the cytosol. rxn03728 (EC 1.14.12.-), encoded by alr:DS731_05530.
- NADH + O2 + H+ + Toluate => 4-Methylcyclohexa-3,5-diene-1,2-cis-diol-1-carboxylic acid + NAD in the cytosol. benzoate 1,2-dioxygenase (EC 1.14.12.-), encoded by alr:DS731_05530.
- m-toluate + NADH + O2 + H+ => 1,2-Dihydroxy-3-methylcyclohexa-3,5-dienecarboxylate + NAD in the cytosol. benzoate 1,2-dioxygenase (EC 1.14.12.-), encoded by alr:DS731_05530.
- 2-Hydroxy-5-methyl-cis,cis-muconate <=> 2-Oxo-5-methyl-cis-muconate in the cytosol. 2-Hydroxy-5-Methyl-Cis,Cis-Muconate 2-Oxo-5-Methyl-Cis-Muconate Isomerase (EC 5.3.2.-), encoded by actn:L083_3019.